amino sugar and nucleotide sugar metabolism, galactose degradation, Galactose metabolism in an organism or community that the file does not name
Subsystem of ELEG2014-04.16 (ImNotaGit/MTA), a genome-scale metabolic model of an organism or community that the file does not name. It holds 6 reactions and 3 genes.

reaction | equation | compartment | EC | gene rule | PMID
UDP-glucose 4-epimerase | UDP-D-glucose <-> UDP-D-galactose | mitochondrion | 5.1.3.2 | gale-1 | -
UDP-glucose--hexose-1-phosphate uridylyltransferase | Alpha-D-galactose 1-phosphate + UDP-D-glucose <-> Alpha-D-glucose 1-phosphate + UDP-D-galactose | mitochondrion | 2.7.7.12 | ZK1058.3 | -
UDP-glucose 4-epimerase | UDP-D-glucose <-> UDP-D-galactose | cytosol | 5.1.3.2 | gale-1 | -
UDP-glucose--hexose-1-phosphate uridylyltransferase | Alpha-D-galactose 1-phosphate + UDP-D-glucose <-> Alpha-D-glucose 1-phosphate + UDP-D-galactose | cytosol | 2.7.7.12 | ZK1058.3 | -
Galactokinase | Alpha-D-galactose + ATP -> Alpha-D-galactose 1-phosphate + H+ + ADP | mitochondrion | 2.7.1.6 | tag-96 | -
Galactokinase | Alpha-D-galactose + ATP -> Alpha-D-galactose 1-phosphate + H+ + ADP | cytosol | 2.7.1.6 | tag-96 | -